B_longum_NCC2705 (cumbof/muODE): L-tryptophan biosynthesis
Organism: an organism or community that the file does not name
7 reactions and 5 genes.

- NH3 + Chorismate → Pyruvate + H+ + H2O + Anthranilate in the cytosol. chorismate pyruvate-lyase (amino-accepting; anthranilate-forming) (EC 4.1.3.27), encoded by NC_004307_2_373. KEGG R00985; MetaNetX MNXR95844.
- PRPP + Anthranilate → H+ + PPi + N-5-phosphoribosyl-anthranilate in the cytosol. N-(5-Phospho-D-ribosyl)anthranilate:pyrophosphate phosphoribosyl-transferase (EC 2.4.2.18), encoded by NC_004307_2_266. KEGG R01073; MetaNetX MNXR95842.
- N-5-phosphoribosyl-anthranilate ⇌ 1-(2-carboxyphenylamino)-1-deoxyribulose 5-phosphate in the cytosol. N-(5-Phospho-beta-D-ribosyl)anthranilate ketol-isomerase (EC 5.3.1.24), encoded by NC_004307_2_140. KEGG R03509; MetaNetX MNXR103156.
- H+ + 1-(2-carboxyphenylamino)-1-deoxyribulose 5-phosphate → CO2 + H2O + Indoleglycerol phosphate in the cytosol. 1-(2-Carboxyphenylamino)-1-deoxy-D-ribulose-5-phosphate carboxy-lyase(cyclizing) (EC 4.1.1.48), encoded by NC_004307_2_444. KEGG R03508; MetaNetX MNXR100814.
- Indoleglycerol phosphate ⇌ indol + Glyceraldehyde3-phosphate in the cytosol. (1S,2R)-1-C-(indol-3-yl)glycerol 3-phosphate D-glyceraldehyde-3-phosphate-lyase (EC 4.2.1.20), encoded by NC_004307_2_443 and NC_004307_2_444. KEGG R02340; MetaNetX MNXR99889.
- L-Serine + indol → H2O + L-Tryptophan in the cytosol. L-serine hydro-lyase (adding indole; L-tryptophan-forming) (EC 4.2.1.20), encoded by NC_004307_2_443 and NC_004307_2_444. KEGG R00674; MetaNetX MNXR104946.
- L-Glutamine + Chorismate → Pyruvate + H+ + L-Glutamate + Anthranilate in the cytosol. Chorismate pyruvate-lyase (amino-accepting) (EC 4.1.3.27), encoded by NC_004307_2_373. KEGG R00986; MetaNetX MNXR95843.